One subsystem of 851.301 (emmamglass/PATHGENN), a genome-scale metabolic model of Fusobacterium nucleatum: 17 reactions and 24 genes.
The model file names no subsystems; reactions are grouped by the subsystem or pathway that their identifiers have in BiGG, VMH, KEGG or MetaCyc, so a group may be only a fragment of its pathway.
Identifiers like fhw:RN87_05985 are KEGG genes, often of other species, which seem to stand in for this genome's matching genes.

- Lipid X + UDP-2,3-bis(3-hydroxytetradecanoyl)glucosamine ⇌ Lipid A disaccharide + UDP in the cytosol. Udp-2,3-Bis(3-Hydroxytetradecanoyl)Glucosamine:2,3-Bis-(3-Hydroxytetradecanoyl)-Alpha-D-Glucosaminyl-1-Phosphate 2,3-Bis(3-Hydroxytetradecanoyl)-Glucosaminyltransferase (EC 2.4.1.182), encoded by fhw:RN87_05985 or hmc:HYPMC_2860 or bacc:BRDCF_p905.
- ATP + Lipid A disaccharide ⇌ ADP + H+ + Lipid IV(A) in the cytosol. Lipid-A 4'-Kinase (EC 2.7.1.130), encoded by paeu:BN889_03330 or fhw:RN87_08870.
- Lipid IV(A) + CMP-KDO ⇌ KDO-lipid IV(A) + CMP + H+ in the cytosol. Cmp-3-Deoxy-D-Manno-Oct-2-Ulosonate:Lipid Iva 3-Deoxy-D-Manno-Oct-2-Ulosonate Transferase (EC 2.4.99.12), encoded by aace:A0U92_05830 or vai:BU251_00985 or hhl:Halha_2401 or hor:Hore_18890.
- CMP-KDO + KDO-lipid IV(A) ⇌ kdo2-lipid iva + CMP + H+ in the cytosol. Cmp-3-Deoxy-D-Manno-Oct-2-Ulosonate:(Kdo)-Lipid Iva 3-Deoxy-D-Manno-Oct-2-Ulosonate Transferase (EC 2.4.99.13), encoded by aace:A0U92_05830 or vai:BU251_00985 or hhl:Halha_2401 or hor:Hore_18890.
- kdo2-lipid iva + Dodecanoyl-ACP ⇌ Lauroyl-KDO2-lipid IV(A) + ACP in the cytosol. LAUROYLACYLTRAN-RXN (EC 2.3.1.-, 2.3.1.241), encoded by fhw:RN87_08025 or fhw:RN87_07935.
- kdo2-lipid a + ACP ⇌ Lauroyl-KDO2-lipid IV(A) + Myristoyl-ACP in the cytosol. Endotoxin Synthesis (myristoyl transferase) (EC 2.3.1.-), encoded by btrh:F543_17070.
- UDP-2,3-bis(3-hydroxytetradecanoyl)glucosamine + ACP ⇌ UDP-3-O-(beta-hydroxymyristoyl)-D-glucosamine + HMA in the cytosol. (3R)-3-Hydroxymyristoyl-[Acyl-Carrier Protein]:Udp-3-O-[(3R)-3-Hydroxymyristoyl]-Alpha-D-Glucosamine N-Acetyltransferase (EC 2.3.1.191), encoded by fus:HMPREF0409_01484 or fhw:RN87_03700 or fhw:RN87_00955.
- H2O + UDP-3-O-(beta-hydroxymyristoyl)-N-acetylglucosamine ⇌ Acetate + UDP-3-O-(beta-hydroxymyristoyl)-D-glucosamine in the cytosol. LpxC deacetylase (EC 3.5.1.108), encoded by fhw:RN87_05965.
- UDP-N-acetylglucosamine + H+ + HMA ⇌ UDP-3-O-(beta-hydroxymyristoyl)-N-acetylglucosamine + ACP in the cytosol. (R)-3-Hydroxytetradecanoly-[Acyl-Carrier-Protein]:Udp-N-Acetyl-Glucosamine 3-O-(3-Hydroxytetradecanoyl)Transferase (EC 2.3.1.129), encoded by fhw:RN87_05975.
- D-Arabinose5-phosphate + H2O + Phosphoenolpyruvate → 3-Deoxy-D-manno-octulosonate8-phosphate + Phosphate in the cytosol. 2-Dehydro-3-deoxy-D-octonate-8-phosphate (EC 2.5.1.55, 4.1.2.16), encoded by fpd:CTM68_02330.
- H2O + 3-Deoxy-D-manno-octulosonate8-phosphate → KDO + Phosphate in the cytosol. 3-Deoxy-Manno-Octulosonate-8-Phosphatase (EC 3.1.3.45), encoded by fnu:FN0213.
- CTP + KDO → CMP-KDO + PPi + H+ in the cytosol. CTP:3-deoxy-D-manno-octulosonate cytidylyltransferase (EC 2.7.7.38), encoded by fnu:FN0807.
- D-Glycero-D-manno-heptose1-phosphate + ATP → PPi + ADP-D-glycero-D-manno-heptose in the cytosol. D-glycero-D-manno-hepose 1-phosphate adenyltransferase (EC 2.7.7.70), encoded by fhw:RN87_06740 or fhw:RN87_03155.
- ADP-D-glycero-D-manno-heptose ⇌ ADP-L-glycero-D-manno-heptose in the cytosol. ADP-D-glycero-D-manno-heptose 6-epimerase (EC 5.1.3.20), encoded by fnc:HMPREF0946_01299.
- Sedoheptulose7-phosphate ⇌ D-Glycero-D-manno-heptose7-phosphate in the cytosol. sedoheptulose 7-phosphate isomerase (EC 5.3.1.28), encoded by fhw:RN87_05535.
- D-Glycero-D-manno-heptose7-phosphate + ATP ⇌ D-Glycero-D-manno-heptose1-7-bisphosphate + ADP + H+ in the cytosol. D-glycero-D-manno-heptose 7-phosphate kinase (EC 2.7.1.167), encoded by fhw:RN87_03155.
- Sedoheptulose7-phosphate ⇌ (5R)-5-[(1R)-1-hydroxy-2-(phosphonatooxy)ethyl]-alpha-D-lyxopyranose in the cytosol. D-glycero-alpha-D-manno-heptose 7-phosphate aldose-ketose-isomerase (EC 5.3.1.28), encoded by fhw:RN87_05535.

Subsystem: Lipopolysaccharide biosynthesis